1437453.6 (emmamglass/ProbioticsAndWomensHealth): Penicillin and cephalosporin biosynthesis
Organism: Streptomyces leeuwenhoekii
4 reactions and 13 genes.
The model file names no subsystems; reactions are grouped by the subsystem or pathway that their identifiers have in BiGG, VMH, KEGG or MetaCyc, so a group may be only a fragment of its pathway.
The model names genes by KEGG entries, such as fgi:OP10G_4287. These are probably homologs, not this organism's own genes.

reaction | equation | compartment | EC | gene rule | PMID
rxn06112_c: Penicillin amidohydrolase | Penam + H2O ⇌ Carboxylic acid + 6-Aminopenicillanate | cytosol | 3.5.1.11 | fgi:OP10G_4287 or psuu:Psuf_084930 or sle:sle_41000 or sast:CD934_14460 or sle:sle_37290 or sgb:WQO_14305 | -
rxn19004_c: N-(5-Amino-5-Carboxypentanoyl)-L-Cysteinyl-D-Valine Synthase | H2O + 3 ATP + L-Cysteine + L-Valine + L-2-Aminoadipate → ACV + 3 PPi + 3 AMP + 6 H+ | cytosol | 6.3.2.26 | aab:A4R43_03220 or amyy:YIM_39185 or sct:SCAT_5684 | -
rxn02196_c: Cephalosporin-C acetylhdrolase | Cephalosporin C + H2O ⇌ Deacetylcephalosporin C + Acetate + H+ | cytosol | 3.1.1.41 | sle:sle_63340 or tco:Theco_1700 | -
rxn05110_c: cephalosporin C:oxygen oxidoreductase (deaminating) | H2O + O2 + Cephalosporin C → 7-(5-Carboxyl-5-oxopentanyl)aminocephalosporinate + NH3 + H2O2 | cytosol | 1.4.3.3 | sle:sle_33170 or sle:sle_10800 | -

Genes: fgi:OP10G_4287, psuu:Psuf_084930, sle:sle_41000, sast:CD934_14460, sle:sle_37290, sgb:WQO_14305, aab:A4R43_03220, amyy:YIM_39185, sct:SCAT_5684, sle:sle_63340, tco:Theco_1700, sle:sle_33170, sle:sle_10800